One subsystem of Lactobacillus paracasei subsp. paracasei ATCC 25302 (Tjmoutinho/Lactobacillus), a genome-scale metabolic model of Lacticaseibacillus paracasei subsp. paracasei ATCC 25302 = DSM 5622 = JCM 8130: 6 reactions and 1 gene.
The model file names no subsystems; reactions are grouped by the subsystem or pathway that their identifiers have in BiGG, VMH, KEGG or MetaCyc, so a group may be only a fragment of its pathway.

1. hydroxycinnamoyl-CoA:anthocyanidin 3,5-diglucoside 5-O-glucoside-6'''-O-hydroxycinnamoyltransferase, EC 2.3.1.153
   4-Coumaroyl-CoA + Pelargonin <-> CoA + Pelargonidin 3-O-beta-D-glucoside 5-O-(6-coumaroyl-beta-D-glucoside)  (cytosol)
   Genes: 525337_._3_._peg_._1916

2. hydroxycinnamoyl-CoA:anthocyanidin 3,5-diglucoside 5-O-glucoside-6'''-O-hydroxycinnamoyltransferase, EC 2.3.1.153
   Caffeoyl-CoA + Cyanin <-> CoA + Cyanidin 3-glucoside 5-caffeoylglucoside  (cytosol)
   Genes: 525337_._3_._peg_._1916

3. hydroxycinnamoyl-CoA:anthocyanidin 3,5-diglucoside 5-O-glucoside-6'''-O-hydroxycinnamoyltransferase, EC 2.3.1.153
   Caffeoyl-CoA + Delphin <-> CoA + Delphinidin 3-glucoside 5-caffoyl-glucoside  (cytosol)
   Genes: 525337_._3_._peg_._1916

4. hydroxycinnamoyl-CoA:anthocyanidin 3,5-diglucoside 5-O-glucoside-6'''-O-hydroxycinnamoyltransferase, EC 2.3.1.153
   4-Coumaroyl-CoA + Delphin <-> CoA + Delphinidin 3-O-beta-D-glucoside 5-O-(6-coumaroyl-beta-D-glucoside)  (cytosol)
   Genes: 525337_._3_._peg_._1916

5. hydroxycinnamoyl-CoA:anthocyanidin 3,5-diglucoside 5-O-glucoside-6'''-O-hydroxycinnamoyltransferase, EC 2.3.1.153
   Caffeoyl-CoA + Pelargonin <-> CoA + Pelargonidin 3-glucoside 5-caffeoylglucoside  (cytosol)
   Genes: 525337_._3_._peg_._1916

6. hydroxycinnamoyl-CoA:anthocyanidin 3,5-diglucoside 5-O-glucoside-6'''-O-hydroxycinnamoyltransferase, EC 2.3.1.153
   4-Coumaroyl-CoA + Cyanin <-> CoA + Cyanidin 3-O-beta-D-glucoside 5-O-(6-coumaroyl-beta-D-glucoside)  (cytosol)
   Genes: 525337_._3_._peg_._1916

Subsystem: Anthocyanin biosynthesis